GCF_964241105.1 (pascalaldo/bigg_models_data): Lysine biosynthesis
Organism: an organism or community that the file does not name
4 reactions and 3 genes.
The model file names no subsystems; reactions are grouped by the subsystem or pathway that their identifiers have in BiGG, VMH, KEGG or MetaCyc, so a group may be only a fragment of its pathway.

- 2,3-Dihydrodipicolinate + H+ + NADH => NAD+ + 2,3,4,5-Tetrahydrodipicolinate in the cytosol. Dihydrodipicolinate reductase (NADH) reversible (EC 1.3.1.26), encoded by CLOINNGCF_964241105_02955.
- Acetyl-CoA + H2O + 2,3,4,5-Tetrahydrodipicolinate <=> CoA + N-Acetyl-L-2-amino-6-oxopimelate in the cytosol. L-2,3,4,5-tetrahydrodipicolinate N2-acetyltransferase (EC 2.3.1.-, 2.3.1.89), encoded by CLOINNGCF_964241105_02960.
- L-Glutamate + N-Acetyl-L-2-amino-6-oxopimelate <=> 2-Oxoglutarate + N6-Acetyl-LL-2,6-diaminoheptanedioate in the cytosol. E N-acetyl-L,L-diaminopimelate aminotransferase (EC 2.6.1.-), no gene assigned.
- H2O + N6-Acetyl-LL-2,6-diaminoheptanedioate <=> LL-2,6-Diaminoheptanedioate + Acetate in the cytosol. N-acetyl-L,L-diaminopimelate deacetylase (EC 3.5.1.47), encoded by CLOINNGCF_964241105_02930.

Genes: CLOINNGCF_964241105_02930, CLOINNGCF_964241105_02955, CLOINNGCF_964241105_02960